GCA_900447045.1 (dienerlab/2026_strain_course): TCA cycle VIII (Chlamydia)
Organism: an organism or community that the file does not name
11 reactions and 6 genes.

1. L-Aspartate:2-oxoglutarate aminotransferase, EC 2.6.1.1, 2.6.1.57, 2.6.1.27
   2-Oxoglutarate + L-Aspartate <=> L-Glutamate + Oxaloacetate  (cytosol)
   Genes: UAWH01000005_1_579 or UAWH01000014_1_424 or UAWH01000014_1_426 or UAWH01000014_1_594

2. L-Phenylalanine:2-oxoglutarate aminotransferase, EC 2.6.1.1, 2.6.1.57, 2.6.1.27
   2-Oxoglutarate + L-Phenylalanine <=> L-Glutamate + Phenylpyruvate  (cytosol)
   Genes: UAWH01000005_1_579 or UAWH01000014_1_424 or UAWH01000014_1_426 or UAWH01000014_1_594

3. L-Tyrosine:2-oxoglutarate aminotransferase, EC 2.6.1.1, 2.6.1.57, 2.6.1.27
   2-Oxoglutarate + L-Tyrosine <=> L-Glutamate + p-hydroxyphenylpyruvate  (cytosol)
   Genes: UAWH01000005_1_579 or UAWH01000014_1_424 or UAWH01000014_1_426 or UAWH01000014_1_594

4. L-Cysteine:2-oxoglutarate aminotransferase, EC 2.6.1.1, 2.6.1.57, 2.6.1.27
   2-Oxoglutarate + L-Cysteine <=> L-Glutamate + Mercaptopyruvate  (cytosol)
   Genes: UAWH01000005_1_579 or UAWH01000014_1_424 or UAWH01000014_1_426 or UAWH01000014_1_594

5. L-Cysteate:2-oxoglutarate aminotransferase, EC 2.6.1.1, 2.6.1.57, 2.6.1.27
   2-Oxoglutarate + L-Cysteate <=> L-Glutamate + 3-Sulfopyruvate  (cytosol)
   Genes: UAWH01000005_1_579 or UAWH01000014_1_424 or UAWH01000014_1_426 or UAWH01000014_1_594

6. 3-Sulfino-L-alanine:2-oxoglutarate aminotransferase, EC 2.6.1.1, 2.6.1.57, 2.6.1.27
   2-Oxoglutarate + 3-Sulfinoalanine <=> L-Glutamate + 3-Sulfinopyruvate  (cytosol)
   Genes: UAWH01000005_1_579 or UAWH01000014_1_424 or UAWH01000014_1_426 or UAWH01000014_1_594

7. L-erythro-4-Hydroxyglutamate:2-oxoglutarate aminotransferase, EC 2.6.1.1, 2.6.1.57, 2.6.1.27
   2-Oxoglutarate + (2S,4R)-2-amino-4-hydroxypentanedioate <=> L-Glutamate + (2R)-2-hydroxy-4-oxopentanedioate  (cytosol)
   Genes: UAWH01000005_1_579 or UAWH01000014_1_424 or UAWH01000014_1_426 or UAWH01000014_1_594

8. Succinate:CoA ligase (ADP-forming), EC 6.2.1.5
   ATP + CoA + Succinate <=> Phosphate + ADP + Succinyl-CoA  (cytosol)

9. (S)-malate hydro-lyase (fumarate-forming), EC 4.2.1.2
   L-Malate <=> H2O + Fumarate  (cytosol)
   Genes: UAWH01000015_1_204

10. Itaconate:CoA ligase (ADP-forming), EC 6.2.1.5
   H+ + ATP + CoA + Itaconate <=> Phosphate + ADP + Itaconyl-CoA  (cytosol)

11. 2-Oxoglutarate dehydrogenase complex, EC 1.8.1.4
   NAD + 2-Oxoglutarate + CoA => CO2 + NADH + Succinyl-CoA  (cytosol)
   Genes: UAWH01000014_1_933